Thiamine metabolism in Arthrobacter luteolus
Subsystem of 98672.5 (emmamglass/ProbioticsAndWomensHealth), a genome-scale metabolic model of Arthrobacter luteolus. It holds 9 reactions and 11 genes.
The model file names no subsystems; reactions are grouped by the subsystem or pathway that their identifiers have in BiGG, VMH, KEGG or MetaCyc, so a group may be only a fragment of its pathway.
Identifiers like cry:B7495_16835 are KEGG genes, often of other species, which seem to stand in for this genome's matching genes.

1. Hydroxyethylthiazole Kinase, EC 2.7.1.50
   4-Methyl-5--2-hydroxyethyl-thiazole + ATP <-> 4-Methyl-5--2-phosphoethyl-thiazole + ADP + H+  (cytosol)
   Genes: cry:B7495_16835 or bmet:BMMGA3_07545

2. Tmp-Ppase, EC 2.5.1.3
   4-Amino-2-methyl-5-diphosphomethylpyrimidine + H+ + 4-Methyl-5--2-phosphoethyl-thiazole <-> PPi + Thiamine phosphate  (cytosol)
   Genes: rtn:A6122_1676

3. ATP:thiamin-phosphate phosphotransferase, EC 2.7.4.16
   Thiamine phosphate + ATP -> ADP + TPP  (cytosol)
   Genes: acry:AC20117_20285

4. Thiamin Diphosphate Phosphohydrolase, EC 3.6.1.15
   H2O + TPP <-> Phosphate + H+ + Thiamine phosphate  (cytosol)
   Genes: psuu:Psuf_007680 or art:Arth_2654

5. Rxnqt-4191.D, EC 3.1.3.-, 3.1.3.100, 3.1.3.2
   H2O + Thiamine phosphate -> Thiamin + Phosphate + H+  (cytosol)
   Genes: llm:llmg_1854 or psuu:Psuf_007680 or art:Arth_2654 or tvu:AB849_006690

6. ATP:thiamine phosphotransferase, EC 2.7.1.89
   ADP + Thiamine phosphate -> ATP + Thiamin  (cytosol)
   Genes: lej:ETW24_20410

7. Hydroxymethylpyrimidine Kinase (Phosphorylating), EC 2.7.1.49
   Toxopyrimidine + ATP <-> ADP + H+ + 4-Amino-5-phosphomethyl-2-methylpyrimidine  (cytosol)
   Genes: acry:AC20117_19560

8. Hydroxymethylpyrimidine Phosphokinase, EC 2.7.4.7
   4-Amino-5-phosphomethyl-2-methylpyrimidine + ATP <-> ADP + 4-Amino-2-methyl-5-diphosphomethylpyrimidine  (cytosol)
   Genes: acry:AC20117_19560

9. 1-Deoxy-D-Xylulose-5-Phosphate Synthase, EC 2.2.1.7
   Pyruvate + H+ + Glyceraldehyde3-phosphate -> CO2 + 1-deoxy-D-xylulose5-phosphate  (cytosol)
   Genes: acry:AC20117_17645

Genes: acry:AC20117_20285, llm:llmg_1854, psuu:Psuf_007680, art:Arth_2654, tvu:AB849_006690, cry:B7495_16835, bmet:BMMGA3_07545, rtn:A6122_1676, lej:ETW24_20410, acry:AC20117_19560, acry:AC20117_17645